One subsystem of 2702.526 (emmamglass/bacterialvaginosis_interactions), a genome-scale metabolic model of Gardnerella vaginalis: 35 reactions and 33 genes.
The model file names no subsystems; reactions are grouped by the subsystem or pathway that their identifiers have in BiGG, VMH, KEGG or MetaCyc, so a group may be only a fragment of its pathway.
Gene identifiers with a prefix, such as gva:HMPREF0424_0925, appear to be sequence matches in KEGG and can belong to other species.

- Orotidylic acid + H+ -> UMP + CO2 in the cytosol. ODCase (EC 4.1.1.23), encoded by gva:HMPREF0424_0925 or gva:HMPREF0424_0916.
- ATP + H+ + UMP <-> ADP + UDP in the cytosol. Ump Kinase (EC 2.7.4.14, 2.7.4.22, 2.7.4.4), encoded by celh:GXP71_06300 or gva:HMPREF0424_0807.
- H2O + UMP -> Phosphate + Uridine in the cytosol. Rxnqt-4150 (EC 3.1.3.5), encoded by bana:BARAN1_0251.
- Uridine + Phosphate <-> Uracil + Ribose 1-phosphate in the cytosol. Uridine:Phosphate Alpha-D-Ribosyltransferase (EC 2.4.2.2, 2.4.2.3), encoded by atm:ANT_25940.
- Deoxyuridine + Phosphate <-> Uracil + deoxyribose-1-phosphate in the cytosol. deoxyuridine:orthophosphate 2-deoxy-D-ribosyltransferase (EC 2.4.2.1, 2.4.2.23, 2.4.2.3), encoded by atm:ANT_25940.
- Uracil + PRPP -> PPi + H+ + UMP in the cytosol. UMP diphosphorylase (EC 2.4.2.9), encoded by gvg:HMPREF0421_20089.
- Uridine + dCTP <-> H+ + UMP + dCDP in the cytosol. dCTP:uridine 5'-phosphotransferase (EC 2.7.1.48), no gene assigned.
- Uridine + dUTP <-> H+ + UMP + dUDP in the cytosol. dUTP:uridine 5'-phosphotransferase (EC 2.7.1.48), no gene assigned.
- ATP + H+ + dUMP <-> dUDP + ADP in the cytosol. ATP:dUMP phosphotransferase (EC 2.7.4.4, 2.7.4.9), encoded by gva:HMPREF0424_1272.
- UDP + trdrd <-> H2O + dUDP + trdox in the cytosol. 2'-Deoxyuridine 5'-diphosphate:oxidized-thioredoxin (EC 1.17.4.1), encoded by gvg:HMPREF0421_21333 or kcr:Kcr_0134 or gva:HMPREF0424_0177.
- trdox + NADPH + H+ <-> trdrd + NADP in the cytosol. Thioredoxin Reductase (Nadph) (EC 1.6.4.5, 1.8.1.9), encoded by ffa:FFWV33_10370 or gva:HMPREF0424_0054 or sfu:Sfum_3874 or myv:G155_14230.
- CDP + trdrd <-> H2O + dCDP + trdox in the cytosol. 2'-Deoxycytidine diphosphate:oxidized-thioredoxin 2'-oxidoreductase (EC 1.17.4.1), encoded by gvg:HMPREF0421_21333 or kcr:Kcr_0134 or gva:HMPREF0424_0177.
- dCMP + ATP + H+ <-> dCDP + ADP in the cytosol. Cytidylate Kinase (EC 2.7.4.14, 2.7.4.25), encoded by celh:GXP71_06300.
- UppppU + H2O -> UTP + H+ + UMP in the cytosol. P1,P4-Bis(5'-Uridyl)-Tetraphosphate Uridylohydrolase (EC 3.6.1.17), encoded by pas:Pars_2202.
- L-Glutamine + H2O + ATP + UTP -> L-Glutamate + CTP + ADP + Phosphate + 2 H+ in the cytosol. CTP synthase (EC 6.3.4.2), encoded by gva:HMPREF0424_0382.
- H2O + CTP + H+ <-> NH3 + UTP in the cytosol. CTP aminohydrolase (EC 3.5.4.13), encoded by gva:HMPREF0424_1348.
- NH3 + ATP + UTP -> ADP + Phosphate + CTP + 2 H+ in the cytosol. Utp:Ammonia Ligase (Adp-Forming) (EC 6.3.4.2), encoded by gva:HMPREF0424_0382.
- CMP + H2O <-> Cytosine + alpha-D-Ribose 5-phosphate in the cytosol. Cytidine-5'-Monophosphate Phosphoribohydrolase (EC 3.2.2.10), encoded by xpo:XPG1_2741.
- ATP + CMP + H+ <-> CDP + ADP in the cytosol. Cytidylate Kinase (EC 2.7.4.14, 2.7.4.25), encoded by celh:GXP71_06300.
- dCTP + H2O + H+ <-> NH3 + dUTP in the cytosol. Dctp Deaminase (EC 3.5.4.13), encoded by gva:HMPREF0424_1348.
- dUTP + H2O -> dUMP + PPi + 2 H+ in the cytosol. Dutp Pyrophosphatase (EC 3.6.1.19, 3.6.1.23), encoded by cst:CLOST_0588 or gva:HMPREF0424_0703 or gva:HMPREF0424_0340.
- H2O + dUMP -> Phosphate + Deoxyuridine in the cytosol. 5'-Nucleotidase (Dump) (EC 3.1.3.5), encoded by bana:BARAN1_0251.
- 5-10-Methylenetetrahydrofolate + dUMP -> dTMP + Dihydrofolate in the cytosol. 5,10-Methylenetetrahydrofolate:dUMP C-methyltransferase (EC 2.1.1.45), encoded by gva:HMPREF0424_0404.
- dTMP + ATP + H+ <-> dTDP + ADP in the cytosol. Thymidylate Kinase (EC 2.7.4.12, 2.7.4.13, 2.7.4.9), encoded by gva:HMPREF0424_1272.
- ATP + dTDP <-> TTP + ADP in the cytosol. Atp:Dtdp Phosphotransferase (EC 2.7.4.6), no gene assigned.
- H2O + dTMP -> Thymidine + Phosphate in the cytosol. 5'-nucleotidase (dTMP) (EC 3.1.3.35, 3.1.3.5), encoded by bana:BARAN1_0251.
- H2O + 2 ATP + L-Glutamine + H2CO3 -> 2 ADP + Phosphate + L-Glutamate + 2 H+ + Carbamoylphosphate in the cytosol. CARBPSYN-RXN (EC 6.3.5.5), encoded by haxi:HAALTHF_04080n or gva:HMPREF0424_0918 or gva:HMPREF0424_0917.
- Carbamoylphosphate + L-Aspartate -> Phosphate + H+ + N-Carbamoyl-L-aspartate in the cytosol. ASPCARBTRANS-RXN (EC 2.1.3.2), encoded by gva:HMPREF0424_0927.
- N-Carbamoyl-L-aspartate + H+ <-> H2O + S-Dihydroorotate in the cytosol. Dihydroorotase (EC 3.5.2.3), encoded by gva:HMPREF0424_0926.
- S-Dihydroorotate + NAD <-> Orotate + NADH + H+ in the cytosol. (S)-Dihydroorotate:Nad+ Oxidoreductase (EC 1.3.1.14, 1.3.3.2), encoded by gva:HMPREF0424_0923.
- PPi + H+ + Orotidylic acid <-> PRPP + Orotate in the cytosol. OPRT (EC 2.4.2.10), encoded by bla:BLA_0674 or gva:HMPREF0424_0921.
- Chinone + S-Dihydroorotate <-> Quinol + Orotate in the cytosol. (S)-dihydroorotate:quinone oxidoreductase (EC 1.3.5.2), encoded by gva:HMPREF0424_0305.
- Pseudouridine + ATP <-> Pseudouridine 5'-phosphate + ADP + H+ in the cytosol. ATP:pseudouridine 5'-phosphotransferase (EC 2.7.1.83), encoded by gva:HMPREF0424_0317.
- H2O + dCMP -> Deoxycytidine + Phosphate in the cytosol. 5'-Nucleotidase (Dcmp) (EC 3.1.3.-, 3.1.3.5), encoded by bana:BARAN1_0251.
- H2O + CMP -> Cytidine + Phosphate in the cytosol. Cytidine-5'-Monophosphate Phosphohydrolase (EC 3.1.3.5, 3.1.3.91), encoded by bana:BARAN1_0251.

Subsystem: Pyrimidine metabolism